Path2Models BMID000000140324: Nicotinate and nicotinamide metabolism
Organism: Thermoproteus uzoniensis (strain 768-20)
10 reactions and 9 genes.
The model assigns no subsystems; reactions are grouped by the KEGG pathway of their KEGG reaction, so a group may be only a fragment of its pathway. Arrows are two-way because the pipeline did not curate directions.

1. Nicotinate-nucleotide:pyrophosphate phosphoribosyltransferase (carboxylating) (MNXR55770_i), EC 2.4.2.19
   2 H(+) + 5-phosphoribosyl diphosphate + quinolinate(2-) <-> diphosphate(3-) + CO(2) + nicotinate beta-D-ribonucleotide  (intracellular)
   Genes: TUZN_RS10680

2. Nicotinate D-ribonucleotide phosphohydrolase (MNXR3870_i), EC 3.1.3.5
   nicotinate beta-D-ribonucleotide + H2O <-> beta-D-ribosylnicotinate + phosphate  (intracellular)
   Genes: surE or surE

3. ATP:nicotinamide-nucleotide adenylyltransferase (MNXR3836_i), EC 2.7.7.1, 2.7.7.18
   H(+) + nicotinate beta-D-ribonucleotide + ATP <-> diphosphate(3-) + deamido-NAD(2-)  (intracellular)
   Genes: TUZN_RS04060 or TUZN_RS09435

4. deamido-NAD+:ammonia ligase (AMP-forming) (MNXR3769_i), EC 6.3.1.5, 6.3.5.1
   H(+) + diphosphate(3-) + AMP + NAD(+) <-> NH4(+) + ATP + deamido-NAD(2-)  (intracellular)
   Genes: TUZN_RS01245 or TUZN_RS04370

5. Deamido-NAD+:L-glutamine amido-ligase (AMP-forming) (MNXR33034_i), EC 6.3.1.5, 6.3.5.1
   H2O + ATP + deamido-NAD(2-) + L-glutamine zwitterion <-> H(+) + diphosphate(3-) + AMP + NAD(+) + L-glutamate  (intracellular)
   Genes: TUZN_RS01245 or TUZN_RS04370

6. ATP:nicotinamide-nucleotide adenylyltransferase (MNXR3827_i), EC 2.7.7.1, 2.7.7.18
   H(+) + ATP + beta-nicotinamide D-ribonucleotide <-> diphosphate(3-) + NAD(+)  (intracellular)
   Genes: TUZN_RS04060 or TUZN_RS09435

7. ATP:NAD+ 2'-phosphotransferase (MNXR3759_i), EC 2.7.1.23
   H(+) + NADP(+) + ADP <-> ATP + NAD(+)  (intracellular)
   Genes: TUZN_RS00795 or TUZN_RS09315

8. NADPH:NAD+ oxidoreductase (MNXR3771_i), EC 1.6.1.1, 1.6.1.2
   NADPH + NAD(+) <-> NADH(2-) + NADP(+)  (intracellular)
   Genes: TUZN_RS00795 or TUZN_RS09315

9. Nicotinate D-ribonucleotide:diphosphate phosphoribosyltransferase (MNXR55749_i), EC 2.4.2.11
   H(+) + nicotinate + 5-phosphoribosyl diphosphate <-> diphosphate(3-) + nicotinate beta-D-ribonucleotide  (intracellular)
   Genes: TUZN_RS03550

10. Nicotinamide ribonucleotide phosphohydrolase (MNXR15016_i), EC 3.1.3.5
   H2O + beta-nicotinamide D-ribonucleotide <-> beta-nicotinamide D-riboside + phosphate  (intracellular)
   Genes: surE or surE

Genes: TUZN_RS10680, surE, TUZN_RS04060, TUZN_RS09435, TUZN_RS01245, TUZN_RS04370, TUZN_RS03550, TUZN_RS00795, TUZN_RS09315